AGORA2 Staphylococcus aureus PPUKM 377 2009: Fructose and mannose metabolism
Organism: Staphylococcus aureus PPUKM 377 2009
6 reactions and 5 genes.

- D-Fructose 1-phosphate <-> Dihydroxyacetone phosphate + D-Glyceraldehyde in the cytosol. D-Fructose 1-Phosphate D-Glyceraldehyde-3-Phosphate-Lyase (EC 4.1.2.13), encoded by C768_RS0109950. Rhea 30854; KEGG R02568; MetaNetX MNXR99460.
- ATP + D-Mannose -> ADP + proton + D-Mannose 6-phosphate in the cytosol. Hexokinase (D-Mannose:ATP) (EC 2.7.1.1, 2.7.1.7), no gene assigned. Rhea 11031; KEGG R01326; MetaNetX MNXR95795.
- D-Mannose 6-phosphate <-> D-Fructose 6-phosphate in the cytosol. Mannose-6-Phosphate Isomerase (EC 5.3.1.8), encoded by C768_RS0110040. KEGG R01819; MetaNetX MNXR101382.
- D-Mannitol 1-phosphate + Nicotinamide adenine dinucleotide <-> D-Fructose 6-phosphate + proton + Nicotinamide adenine dinucleotide - reduced in the cytosol. mannitol-1-phosphate 5-dehydrogenase (EC 1.1.1.17), encoded by C768_RS0110095. MetaNetX MNXR83262.
- D-Mannose 1-phosphate <-> D-Mannose 6-phosphate in the cytosol. Phosphomannomutase (EC 5.4.2.8), encoded by C768_RS0111740. Rhea 11143; KEGG R01818; MetaNetX MNXR101729.
- ATP + D-Fructose -> ADP + D-Fructose 6-phosphate + proton in the cytosol. Hexokinase (D-Fructose:ATP) (EC 2.7.1.1, 2.7.1.4), encoded by C768_RS0109510. KEGG R00867; MetaNetX MNXR100614.